Ubiquinone and other terpenoid-quinone biosynthesis in Dermacoccus nishinomiyaensis
Subsystem of KBase model GCF_000725405.1, a genome-scale metabolic model of Dermacoccus nishinomiyaensis. It holds 14 reactions and 9 genes.
The model file names no subsystems; reactions are grouped by the subsystem or pathway that their identifiers have in BiGG, VMH, KEGG or MetaCyc, so a group may be only a fragment of its pathway.

- 2-Oxoglutarate + L-Tyrosine <-> L-Glutamate + p-hydroxyphenylpyruvate in the cytosol. L-Tyrosine:2-oxoglutarate aminotransferase (EC 2.6.1.1, 2.6.1.5, 2.6.1.57), encoded by (HX89_RS09295 and HX89_RS07595) or (HX89_RS08450 and HX89_RS02020). KEGG R00734.
- Chorismate <-> Isochorismate in the cytosol. Chorismate hydroxymutase (EC 5.4.4.2, 5.4.99.6), encoded by HX89_RS03255 or HX89_RS03255. KEGG R01717.
- 2-Oxoglutarate + H+ + Isochorismate -> CO2 + 2-Succinyl-5-enolpyruvyl-6-hydroxy-3-cyclohexene-1-carboxylate in the cytosol. 2-succinyl-5-enolpyruvyl-6-hydroxy-3-cyclohexene-1-carboxylate synthase (EC 2.2.1.9), encoded by HX89_RS03230. KEGG R08165.
- 2-Succinyl-5-enolpyruvyl-6-hydroxy-3-cyclohexene-1-carboxylate -> Pyruvate + SHCHC in the cytosol. 2-succinyl-6-hydroxy-2,4-cyclohexadiene-1-carboxylate synthase (EC 4.2.99.20), no gene assigned. KEGG R08166.
- SHCHC -> H2O + Succinylbenzoate in the cytosol. (1R,6R)-6-hydroxy-2-succinylcyclohexa-2,4-diene-1-carboxylate hydrolyase (2-succinylbenzoate-forming) (EC 4.2.1.113), encoded by HX89_RS11870. KEGG R04031.
- ATP + CoA + Succinylbenzoate -> PPi + AMP + H+ + Succinylbenzoyl-CoA in the cytosol. O-Succinylbenzoate:CoA ligase (AMP-forming) (EC 6.2.1.26), encoded by HX89_RS11910. KEGG R04030.
- Succinylbenzoyl-CoA -> CoA + 1-4-Dihydroxy-2-naphthoate in the cytosol. O-Succinylbenzoyl-CoA 1,4-dihydroxy-2-naphthoate-lyase (EC 4.1.3.36), encoded by HX89_RS11895. KEGG R04150.
- H+ + Succinylbenzoyl-CoA -> H2O + 1,4-Dihydroxy-2-naphthoyl-CoA in the cytosol. 4-(2-carboxyphenyl)-4-oxobutanoyl-CoA dehydratase (cyclizing) (EC 4.1.3.36), encoded by HX89_RS11895. KEGG R07263.
- S-Adenosyl-L-methionine + 2-Octaprenyl-6-hydroxyphenol -> S-Adenosyl-homocysteine + H+ + 2-Octaprenyl-6-methoxyphenol in the cytosol. S-adenosyl-L-methionine:3-(all-trans-octaprenyl)benzene-1,2-diol 2-O-methyltransferase (EC 2.1.1.222), no gene assigned. KEGG R04988.
- 4-Hydroxybenzoate + Farnesylfarnesylgeraniol -> PPi + H+ + 3-Octaprenyl-4-hydroxybenzoate in the cytosol. all-trans-octaprenyl-diphosphate:4-hydroxybenzoate 3-octaprenyltransferase (EC 2.5.1.-, 2.5.1.39), no gene assigned. KEGG R05615.
- H+ + 3-Octaprenyl-4-hydroxybenzoate -> CO2 + 2-Octaprenylphenol in the cytosol. 3-octaprenyl-4-hydroxybenzoate carboxy-lyase (EC 4.1.1.-), no gene assigned. KEGG R04986.
- S-Adenosyl-L-methionine + 2-Octaprenyl-6-methoxy-1,4-benzoquinone -> S-Adenosyl-homocysteine + H+ + 2-Octaprenyl-3-methyl-6-methoxy-1,4-benzoquinone in the cytosol. rxn03397_c0 (EC 2.1.1.201), no gene assigned. KEGG R04990.
- NADPH + O2 + H+ + 2-Octaprenyl-3-methyl-6-methoxy-1,4-benzoquinone -> H2O + NADP + 2-Octaprenyl-3-methyl-5-hydroxy-6-methoxy-1,4-benzoquinone in the cytosol. 2-Octaprenyl-3-methyl-6-methoxy-1,4-benzoquinone ,NADPH2:oxygen oxidoreductase (EC 1.14.13.-), no gene assigned. KEGG R06146.
- S-Adenosyl-L-methionine + 2-Octaprenyl-3-methyl-5-hydroxy-6-methoxy-1,4-benzoquinone -> S-Adenosyl-homocysteine + H+ + Ubiquinone-8 in the cytosol. 3-demethylubiquinone-9 3-o-methyltransferase (EC 2.1.1.64), no gene assigned. KEGG R05614.

Genes: HX89_RS11895, HX89_RS09295, HX89_RS07595, HX89_RS08450, HX89_RS02020, HX89_RS03230, HX89_RS11910, HX89_RS03255, HX89_RS11870